One subsystem of Gut microbiome atlas model msp_0076, a genome-scale metabolic model of Blautia wexlerae (metagenomic species pangenome msp_0076): 9 reactions.
The model file names no subsystems; reactions are grouped by the subsystem or pathway that their identifiers have in BiGG, VMH, KEGG or MetaCyc, so a group may be only a fragment of its pathway.

1. UDP-N-acetylmuramoyl-L-alanyl-D-glutamyl-L-lysine:alanyl-D-alanine, EC 6.3.2.10
   ATP + Ala-Ala + UDP-N-acetylmuramoyl-L-alanyl-D-glutamyl-L-lysine -> ADP + Phosphate + H+ + UDP-N-acetylmuramoyl-L-alanyl-D-glutamyl-L-lysyl-D-alanyl-D-alanine  (cytosol)

2. UDP-N-acetylmuramoyl-L-alanyl-D-glutamyl-L-lysine:alanyl-D-alanine, EC 6.3.2.10
   ATP + Ala-Ala + UDP-N-acetylmuramoyl-L-alanyl-gamma-D-glutamyl-L-lysine -> ADP + Phosphate + H+ + UDPMurAc(oyl-L-Ala-D-gamma-Glu-L-Lys-D-Ala-D-Ala)  (cytosol)

3. UDPMurAc(oyl-L-Ala-D-gamma-Glu-L-Lys-D-Ala-D-Ala):undecaprenyl-, EC 2.7.8.13
   Undecaprenylphosphate + UDPMurAc(oyl-L-Ala-D-gamma-Glu-L-Lys-D-Ala-D-Ala) <-> UMP + MurAc(oyl-L-Ala-D-gamma-Glu-L-Lys-D-Ala-D-Ala)-diphospho- undecaprenol  (cytosol)

4. UDPMurAc(oyl-L-Ala-D-gamma-Glu-L-Lys-D-Ala-D-Ala):undecaprenyl-, EC 2.7.8.13
   Undecaprenylphosphate + UDP-N-acetylmuramoyl-L-alanyl-D-glutamyl-6-carboxy-L-lysyl-D-alanyl- D-alanine <-> UMP + Undecaprenyl-diphospho-N-acetylmuramoyl-L-alanyl-D-glutamyl-meso-2-6-diaminopimeloyl-D-alanyl-D-alanine  (cytosol)

5. UDP-N-acetylglucosamine-N-acetylmuramyl-(pentapeptide)pyrophosphoryl-undecaprenol N-acetylglucosamine transferase, EC 2.4.1.227
   UDP-N-acetylglucosamine + Undecaprenyl-diphospho-N-acetylmuramoyl-L-alanyl-D-glutamyl-meso-2-6-diaminopimeloyl-D-alanyl-D-alanine <-> UDP + Undecaprenyl-diphospho-N-acetylmuramoyl--N-acetylglucosamine-L-ala-D-glu-meso-2-6-diaminopimeloyl-D-ala-D-ala  (cytosol)

6. UDP-N-acetylglucosamine-N-acetylmuramyl-(pentapeptide)pyrophosphoryl-undecaprenol N-acetylglucosamine transferase, EC 2.4.1.227
   UDP-N-acetylglucosamine + MurAc(oyl-L-Ala-D-gamma-Glu-L-Lys-D-Ala-D-Ala)-diphospho- undecaprenol <-> UDP + Undecaprenyl-diphospho-N-acetylmuramoyl-(N-acetylglucosamine)-L-alanyl-gamma-D-glutamyl-L-lysyl-D-alanyl-D-alanine  (cytosol)

7. Undecaprenyl-diphospho-N-acetylmuramoyl-(N-acetylglucosamine)-, EC 6.3.1.2
   ATP + NH3 + Undecaprenyl-diphospho-N-acetylmuramoyl-(N-acetylglucosamine)-L-alanyl-gamma-D-glutamyl-L-lysyl-D-alanyl-D-alanine -> ADP + Phosphate + H+ + Undecaprenyl-diphospho-N-acetylmuramoyl-(N-acetylglucosamine)-L-alanyl-D-isoglutaminyl-L-lysyl-D-alanyl-D-alanine  (cytosol)

8. ATP:undecaprenol phosphotransferase, EC 2.7.1.66
   ATP + Undecaprenol -> ADP + Undecaprenylphosphate  (cytosol)

9. Undecaprenyl-diphosphate phosphohydrolase, EC 3.6.1.27
   H2O + Bactoprenyl diphosphate -> Phosphate + H+ + Undecaprenylphosphate  (cytosol)

Subsystem: Peptidoglycan biosynthesis